panAcinetobacter_pittii (opencobra/cobratoolbox): ROS detoxification
Organism: an organism or community that the file does not name
3 reactions and 8 genes.

1. Superoxide Dismutase (SPODM), EC 1.15.1.1
   2 H+ + 2 superoxide => Hydrogen peroxide + O2  (cytosol)
   Genes: g.3519.peg.475 or g.3519.peg.1532

2. hydrogen peroxide reductase (thioredoxin) (THIORDXi), EC 1.11.1.15, 1.11.1.16
   Hydrogen peroxide + Reduced thioredoxin => 2 H2O + Oxidized thioredoxin  (cytosol)
   Genes: g.3519.peg.2190 or g.3519.peg.1036

3. Hydrogen-Peroxide:Hydrogen-Peroxide Oxidoreductase Ec:1.11.1.6 (r0010)
   2 Hydrogen peroxide => 2 H2O + O2  (cytosol)
   Genes: (g.3519.peg.2561 or g.3519.peg.3163 or g.3519.peg.3214 or g.3519.peg.360) or (g.3519.peg.360 or g.3519.peg.3214 or g.3519.peg.2561 or g.3519.peg.3163)

Genes: g.3519.peg.475, g.3519.peg.1532, g.3519.peg.2190, g.3519.peg.1036, g.3519.peg.2561, g.3519.peg.3163, g.3519.peg.3214, g.3519.peg.360